GCA_029023865.1 (dienerlab/2026_strain_course): long-chain fatty acid activation
Organism: an organism or community that the file does not name
33 reactions.

1. Butanoate:CoA ligase (AMP-forming), EC 6.2.1.2, 6.2.1.3
   ATP + CoA + Butyrate → PPi + H+ + AMP + Butyryl-CoA  (cytosol)

2. Palmitate:CoA ligase (AMP-forming), EC 6.2.1.2, 6.2.1.3
   ATP + CoA + Palmitate → PPi + H+ + AMP + Palmitoyl-CoA  (cytosol)

3. FACOAL140(ISO), EC 6.2.1.2, 6.2.1.3
   ATP + CoA + fa1 → PPi + AMP + fa1coa  (cytosol)

4. FACOAL150(anteiso), EC 6.2.1.2, 6.2.1.3
   ATP + CoA + fa4 → PPi + AMP + fa4coa  (cytosol)

5. FACOAL150(ISO), EC 6.2.1.2, 6.2.1.3
   ATP + CoA + fa3 → PPi + AMP + fa3coa  (cytosol)

6. FACOAL160(ISO), EC 6.2.1.2, 6.2.1.3
   ATP + CoA + fa6 → PPi + AMP + fa6coa  (cytosol)

7. FACOAL170(anteiso), EC 6.2.1.2, 6.2.1.3
   ATP + CoA + fa12 → PPi + AMP + fa12coa  (cytosol)

8. FACOAL170(ISO), EC 6.2.1.2, 6.2.1.3
   ATP + CoA + fa11 → PPi + AMP + fa11coa  (cytosol)

9. acyl-coenzyme A ligase, EC 6.2.1.2, 6.2.1.3
   ATP + CoA + Myristic acid → PPi + H+ + AMP + Myristoyl-CoA  (cytosol)

10. fatty-acid-CoA ligase (decanoate transport via vectoral Co-A coupling), EC 6.2.1.2, 6.2.1.3
   ATP [cytosol] + CoA [cytosol] + H+ [extracellular space] + Decanoate [extracellular space] → PPi [cytosol] + 2 H+ [cytosol] + AMP [cytosol] + Decanoyl-CoA [cytosol]

11. fatty-acid-CoA ligase (dodecanoate transport via vectoral Co-A coupling), EC 6.2.1.2, 6.2.1.3
   ATP [cytosol] + CoA [cytosol] + H+ [extracellular space] + ddca [extracellular space] → PPi [cytosol] + 2 H+ [cytosol] + AMP [cytosol] + Lauroyl-CoA [cytosol]

12. fatty-acid-CoA ligase (tetradecanoate transport via vectoral Co-A coupling), EC 6.2.1.2, 6.2.1.3
   ATP [cytosol] + CoA [cytosol] + H+ [extracellular space] + Myristic acid [extracellular space] → PPi [cytosol] + 2 H+ [cytosol] + AMP [cytosol] + Myristoyl-CoA [cytosol]

13. fatty-acid-CoA ligase (tetradecenoate transport via vectoral Co-A coupling), EC 6.2.1.2, 6.2.1.3
   ATP [cytosol] + CoA [cytosol] + H+ [extracellular space] + tetradecenoate [extracellular space] → PPi [cytosol] + H+ [cytosol] + AMP [cytosol] + Tetradecenoyl-CoA [cytosol]

14. fatty-acid-CoA ligase (hexadecanoate transport via vectoral Co-A coupling), EC 6.2.1.2, 6.2.1.3
   ATP [cytosol] + CoA [cytosol] + H+ [extracellular space] + Palmitate [extracellular space] → PPi [cytosol] + 2 H+ [cytosol] + AMP [cytosol] + Palmitoyl-CoA [cytosol]

15. fatty-acid-CoA ligase (hexadecenoate transport via vectoral Co-A coupling), EC 6.2.1.2, 6.2.1.3
   ATP [cytosol] + CoA [cytosol] + H+ [extracellular space] + hexadecenoate [extracellular space] → PPi [cytosol] + H+ [cytosol] + AMP [cytosol] + Hexadecenoyl-CoA [cytosol]

16. fatty-acid-CoA ligase (octadecanoate transport via vectoral Co-A coupling), EC 6.2.1.2, 6.2.1.3
   ATP [cytosol] + CoA [cytosol] + H+ [extracellular space] + ocdca [extracellular space] → PPi [cytosol] + 2 H+ [cytosol] + AMP [cytosol] + strcoa [cytosol]

17. fatty-acid-CoA ligase (octadecenoate transport via vectoral Co-A coupling), EC 6.2.1.2, 6.2.1.3
   ATP [cytosol] + CoA [cytosol] + H+ [extracellular space] + octadecenoate [extracellular space] → PPi [cytosol] + H+ [cytosol] + AMP [cytosol] + Octadecenoyl-CoA [cytosol]

18. fatty-acid-CoA ligase (hexanoate transport via vectoral Co-A coupling), EC 6.2.1.2, 6.2.1.3
   ATP [cytosol] + CoA [cytosol] + H+ [extracellular space] + Hexanoate [extracellular space] → PPi [cytosol] + 2 H+ [cytosol] + AMP [cytosol] + Hexanoyl-CoA [cytosol]

19. fatty-acid-CoA ligase (octanoate transport via vectoral Co-A coupling), EC 6.2.1.2, 6.2.1.3
   ATP [cytosol] + CoA [cytosol] + H+ [extracellular space] + octanoate [extracellular space] → PPi [cytosol] + 2 H+ [cytosol] + AMP [cytosol] + Octanoyl-CoA [cytosol]

20. octanoyl-CoA ligase, EC 6.2.1.2, 6.2.1.3
   ATP + CoA + octanoate → PPi + H+ + AMP + Octanoyl-CoA  (cytosol)

21. fatty-acid--CoA ligase (octadecynoate), EC 6.2.1.2, 6.2.1.3
   ATP + CoA + octadecynoate → PPi + AMP + Octadecynoyl-CoA  (cytosol)

22. acyl-coenzyme A ligase, EC 6.2.1.2, 6.2.1.3
   ATP + CoA + ocdca → PPi + H+ + AMP + strcoa  (cytosol)

23. acyl-coenzyme A ligase, EC 6.2.1.2, 6.2.1.3
   ATP + CoA + ddca → PPi + H+ + AMP + Lauroyl-CoA  (cytosol)

24. fatty-acid--CoA ligase (decanoate), peroxisomal, EC 6.2.1.2, 6.2.1.3
   ATP + CoA + Decanoate → PPi + H+ + AMP + Decanoyl-CoA  (cytosol)

25. fatty-acid--CoA ligase (Iso-C16:1), EC 6.2.1.2, 6.2.1.3
   ATP + CoA + Fatty acid (Iso-C16:1) ⇌ PPi + H+ + AMP + Iso-C16:1 CoA  (cytosol)

26. fatty-acid--CoA ligase (anteiso-C17:1), EC 6.2.1.2, 6.2.1.3
   ATP + CoA + Fatty acid (Anteiso-C17:1) ⇌ PPi + H+ + AMP + Anteiso-C17:1 CoA  (cytosol)

27. fatty-acid--CoA ligase (Iso-C17:1), EC 6.2.1.2, 6.2.1.3
   ATP + CoA + Fatty acid (Iso-C17:1) ⇌ PPi + H+ + AMP + Iso-C17:1 CoA  (cytosol)

28. fatty-acid--CoA ligase (Iso-C14:0), EC 6.2.1.2, 6.2.1.3
   ATP + CoA + fa1 → PPi + AMP + Iso-C14:0 CoA  (cytosol)

29. fatty-acid--CoA ligase (anteiso-C15:0), EC 6.2.1.2, 6.2.1.3
   ATP + CoA + fa4 → PPi + AMP + Anteiso-C15:0 CoA  (cytosol)

30. fatty-acid--CoA ligase (Iso-C15:0), EC 6.2.1.2, 6.2.1.3
   ATP + CoA + fa3 → PPi + AMP + Iso-C15:0 CoA  (cytosol)

31. fatty-acid--CoA ligase (Iso-C16:0), EC 6.2.1.2, 6.2.1.3
   ATP + CoA + fa6 → PPi + AMP + Iso-C16:0 CoA  (cytosol)

32. fatty-acid--CoA ligase (Iso-C17:0), EC 6.2.1.2, 6.2.1.3
   ATP + CoA + fa11 → PPi + AMP + Iso-C17:0 CoA  (cytosol)

33. acyl coa transferase (c18:1(c9)), EC 6.2.1.2, 6.2.1.3
   ATP + CoA + Oleate → PPi + H+ + AMP + cis-octadec-9-enoyl-coa  (cytosol)